AGORA2 Streptococcus agalactiae STIR CD 26: Fatty acid synthesis
Organism: Streptococcus agalactiae STIR CD 26
120 reactions and 9 genes.

reaction | equation | compartment | EC | gene rule | PMID
10-methyl-undecanoyl-ACPmalonyl-[acyl-carrier-protein] C-acyltransferase (decarboxylating) | 10-methyl-undecanoyl-ACP + proton + Malonyl-[acyl-carrier protein] → 12-methyl-3-oxo-tridecanoyl-ACP + acyl carrier protein + Carbon dioxide | cytosol | 2.3.1.41 | SAG0130_RS116690 and (SAG0130_RS115475 or SAG0130_RS116665) | -
12-methyl-3-oxo-tridecanoyl-ACPNADP+ oxidoreductase | 12-methyl-3-oxo-tridecanoyl-ACP + proton + Nicotinamide adenine dinucleotide phosphate - reduced ⇌ 12-methyl-3-hydroxy-tridecanoyl-ACP + Nicotinamide adenine dinucleotide phosphate | cytosol | 1.1.1.100 | SAG0130_RS116670 or SAG0130_RS115510 | -
12-methyl-tridecanoyl-ACPmalonyl-[acyl-carrier-protein] C-acyltransferase (decarboxylating) | 12-methyl-tridecanoyl-ACP + proton + Malonyl-[acyl-carrier protein] → 14-methyl-3-oxo-pentadecanoyl-ACP + acyl carrier protein + Carbon dioxide | cytosol | 2.3.1.41 | SAG0130_RS116690 and (SAG0130_RS116665 or SAG0130_RS115475) | -
14-methyl-3-oxo-pentadecanoyl-ACPNADP+ oxidoreductase | 14-methyl-3-oxo-pentadecanoyl-ACP + proton + Nicotinamide adenine dinucleotide phosphate - reduced ⇌ 14-methyl-3-hydroxy-pentadecanoyl-ACP + Nicotinamide adenine dinucleotide phosphate | cytosol | 1.1.1.100 | SAG0130_RS116670 or SAG0130_RS115510 | -
2-methylpropionyl-ACPmalonyl-[acyl-carrier-protein] C-acyltransferase (decarboxylating) | 2-methylpropionyl-ACP,isobutyryl-ACP + proton + Malonyl-[acyl-carrier protein] → 4-methyl-3-oxo-pentanoyl-ACP + acyl carrier protein + Carbon dioxide | cytosol | 2.3.1.41 | (SAG0130_RS115475 or SAG0130_RS116665) and SAG0130_RS116690 | -
4-methyl-3-oxo-pentanoyl-ACPNADP+ oxidoreductase | 4-methyl-3-oxo-pentanoyl-ACP + proton + Nicotinamide adenine dinucleotide phosphate - reduced ⇌ 4-methyl-3-hydroxy-pentanoyl-ACP + Nicotinamide adenine dinucleotide phosphate | cytosol | 1.1.1.100 | SAG0130_RS115510 or SAG0130_RS116670 | -
3-methylbutanoyl-ACPmalonyl-[acyl-carrier-protein] C-acyltransferase (decarboxylating) | 3-methylbutanoyl-ACP,isovaleryl-ACP + proton + Malonyl-[acyl-carrier protein] → 5-methyl-3-oxo-hexanoyl-ACP + acyl carrier protein + Carbon dioxide | cytosol | 2.3.1.41 | SAG0130_RS116690 and (SAG0130_RS116665 or SAG0130_RS115475) | -
5-methyl-3-oxo-hexanoyl-ACPNADP+ oxidoreductase | 5-methyl-3-oxo-hexanoyl-ACP + proton + Nicotinamide adenine dinucleotide phosphate - reduced ⇌ 5-methyl-3-hydroxy-hexanoyl-ACP + Nicotinamide adenine dinucleotide phosphate | cytosol | 1.1.1.100 | SAG0130_RS115510 or SAG0130_RS116670 | -
5-methyl-3-hydroxy-hexanoyl-ACP hydro-lyase | 5-methyl-3-hydroxy-hexanoyl-ACP → 5-methyl-trans-hex-2-enoyl-ACP + Water | cytosol | 4.2.1.59 | - | -
5mthex2eACP[c][e]:nad[c]P+ oxidoreductase (A-specific) | 5-methyl-trans-hex-2-enoyl-ACP + proton + Nicotinamide adenine dinucleotide phosphate - reduced → 5-methyl-hexanoyl-ACP + Nicotinamide adenine dinucleotide phosphate | cytosol | 1.3.1.10 | - | -
5-methyl-hexanoyl-ACPmalonyl-[acyl-carrier-protein] C-acyltransferase (decarboxylating) | 5-methyl-hexanoyl-ACP + proton + Malonyl-[acyl-carrier protein] → 7-methyl-3-oxo-octanoyl-ACP + acyl carrier protein + Carbon dioxide | cytosol | 2.3.1.41 | SAG0130_RS116690 and (SAG0130_RS116665 or SAG0130_RS115475) | -
7-methyl-3-oxo-octanoyl-ACPNADP+ oxidoreductase | 7-methyl-3-oxo-octanoyl-ACP + proton + Nicotinamide adenine dinucleotide phosphate - reduced ⇌ 7-methyl-3-hydroxy-octanoyl-ACP + Nicotinamide adenine dinucleotide phosphate | cytosol | 1.1.1.100 | SAG0130_RS116670 or SAG0130_RS115510 | -
7-methyl-3-hydroxy-octanoyl-ACP hydro-lyase | 7-methyl-3-hydroxy-octanoyl-ACP → 7-methyl-trans-oct-2-enoyl-ACP + Water | cytosol | 4.2.1.59 | - | -
7mtoct2eACP[c][e]:nad[c]P+ oxidoreductase (A-specific) | 7-methyl-trans-oct-2-enoyl-ACP + proton + Nicotinamide adenine dinucleotide phosphate - reduced → 7-methyl-octanoyl-ACP + Nicotinamide adenine dinucleotide phosphate | cytosol | 1.3.1.10 | - | -
7-methyl-octanoyl-ACPmalonyl-[acyl-carrier-protein] C-acyltransferase (decarboxylating) | 7-methyl-octanoyl-ACP + proton + Malonyl-[acyl-carrier protein] → 9-methyl-3-oxo-decanoyl-ACP + acyl carrier protein + Carbon dioxide | cytosol | 2.3.1.41 | SAG0130_RS116690 and (SAG0130_RS116665 or SAG0130_RS115475) | -
9-methyl-3-oxo-decanoyl-ACPNADP+ oxidoreductase | 9-methyl-3-oxo-decanoyl-ACP + proton + Nicotinamide adenine dinucleotide phosphate - reduced ⇌ 9-methyl-3-hydroxy-decanoyl-ACP + Nicotinamide adenine dinucleotide phosphate | cytosol | 1.1.1.100 | SAG0130_RS116670 or SAG0130_RS115510 | -
9-methyl-3-hydroxy-decanoyl-ACP hydro-lyase | 9-methyl-3-hydroxy-decanoyl-ACP → 9-methyl-trans-dec-2-enoyl-ACP + Water | cytosol | 4.2.1.59 | - | -
9-methyl-trans-dec-2-enoyl-ACPNAD+ oxidoreductase (A-specific) | 9-methyl-trans-dec-2-enoyl-ACP + proton + Nicotinamide adenine dinucleotide - reduced → 9-methyl-decanoyl-ACP + Nicotinamide adenine dinucleotide | cytosol | 1.3.1.9 | - | -
9-methyl-decanoyl-ACPmalonyl-[acyl-carrier-protein] C-acyltransferase (decarboxylating) | 9-methyl-decanoyl-ACP + proton + Malonyl-[acyl-carrier protein] → 11-methyl-3-oxo-dodecanoyl-ACP + acyl carrier protein + Carbon dioxide | cytosol | 2.3.1.41 | (SAG0130_RS115475 or SAG0130_RS116665) and SAG0130_RS116690 | -
11-methyl-3-oxo-dodecanoyl-ACPNADP+ oxidoreductase | 11-methyl-3-oxo-dodecanoyl-ACP + proton + Nicotinamide adenine dinucleotide phosphate - reduced ⇌ 11-methyl-3-hydroxy-dodecanoyl-ACP + Nicotinamide adenine dinucleotide phosphate | cytosol | 1.1.1.100 | SAG0130_RS116670 or SAG0130_RS115510 | -
11-methyl-3-hydroxy-dodecanoyl-ACP hydro-lyase | 11-methyl-3-hydroxy-dodecanoyl-ACP → 11-methyl-trans-dodec-2-enoyl-ACP + Water | cytosol | 4.2.1.59 | - | -
11-methyl-trans-dodec-2-enoyl-ACPNAD+ oxidoreductase (A-specific) | 11-methyl-trans-dodec-2-enoyl-ACP + proton + Nicotinamide adenine dinucleotide - reduced → 11-methyl-dodecanoyl-ACP + Nicotinamide adenine dinucleotide | cytosol | 1.3.1.9 | - | -
11-methyl-dodecanoyl-ACPmalonyl-[acyl-carrier-protein] C-acyltransferase (decarboxylating) | 11-methyl-dodecanoyl-ACP + proton + Malonyl-[acyl-carrier protein] → 13-methyl-3-oxo-tetra-decanoyl-ACP + acyl carrier protein + Carbon dioxide | cytosol | 2.3.1.41 | (SAG0130_RS116665 or SAG0130_RS115475) and SAG0130_RS116690 | -
13-methyl-3-oxo-tetra-decanoyl-ACPNADP+ oxidoreductase | 13-methyl-3-oxo-tetra-decanoyl-ACP + proton + Nicotinamide adenine dinucleotide phosphate - reduced ⇌ 13-methyl-3-hydroxy-tetra-decanoyl-ACP + Nicotinamide adenine dinucleotide phosphate | cytosol | 1.1.1.100 | SAG0130_RS116670 or SAG0130_RS115510 | -
13-methyl-3-hydroxy-tetra-decanoyl-ACP hydro-lyase | 13-methyl-3-hydroxy-tetra-decanoyl-ACP → 13-methyl-trans-tetra-dec-2-enoyl-ACP + Water | cytosol | 4.2.1.59 | - | -
13-methyl-trans-tetra-dec-2-enoyl-ACPNAD+ oxidoreductase (A-specific) | 13-methyl-trans-tetra-dec-2-enoyl-ACP + proton + Nicotinamide adenine dinucleotide - reduced → 13-methyl-tetra-decanoyl-ACP + Nicotinamide adenine dinucleotide | cytosol | 1.3.1.9 | - | -
13-methyl-tetra-decanoyl-ACPmalonyl-[acyl-carrier-protein] C-acyltransferase (decarboxylating) | 13-methyl-tetra-decanoyl-ACP + proton + Malonyl-[acyl-carrier protein] → 15-methyl-3-oxo-hexa-decanoyl-ACP + acyl carrier protein + Carbon dioxide | cytosol | 2.3.1.41 | (SAG0130_RS115475 or SAG0130_RS116665) and SAG0130_RS116690 | -
15-methyl-3-oxo-hexa-decanoyl-ACPNADP+ oxidoreductase | 15-methyl-3-oxo-hexa-decanoyl-ACP + proton + Nicotinamide adenine dinucleotide phosphate - reduced ⇌ 15-methyl-3-hydroxy-hexa-decanoyl-ACP + Nicotinamide adenine dinucleotide phosphate | cytosol | 1.1.1.100 | SAG0130_RS116670 or SAG0130_RS115510 | -
15-methyl-3-hydroxy-hexa-decanoyl-ACP hydro-lyase | 15-methyl-3-hydroxy-hexa-decanoyl-ACP → 15-methyl-trans-hexa-dec-2-enoyl-ACP + Water | cytosol | 4.2.1.59 | - | -
15-methyl-trans-hexa-dec-2-enoyl-ACPNAD+ oxidoreductase (A-specific) | 15-methyl-trans-hexa-dec-2-enoyl-ACP + proton + Nicotinamide adenine dinucleotide - reduced → 15-methyl-hexa-decanoyl-ACP + Nicotinamide adenine dinucleotide | cytosol | 1.3.1.9 | - | -
4-methyl-3-oxo-hexanoyl-ACPmalonyl-[acyl-carrier-protein] C-acyltransferase (decarboxylating) | 2-methylbutanoyl-ACP,2-methylbutyryl-ACP + proton + Malonyl-[acyl-carrier protein] → 4-methyl-3-oxo-hexanoyl-ACP + acyl carrier protein + Carbon dioxide | cytosol | 2.3.1.41 | (SAG0130_RS116665 or SAG0130_RS115475) and SAG0130_RS116690 | -
4-methyl-3-oxo-hexanoyl-ACPNADP+ oxidoreductase | 4-methyl-3-oxo-hexanoyl-ACP + proton + Nicotinamide adenine dinucleotide phosphate - reduced ⇌ 4-methyl-3-hydroxy-hexanoyl-ACP + Nicotinamide adenine dinucleotide phosphate | cytosol | 1.1.1.100 | SAG0130_RS115510 or SAG0130_RS116670 | -
4-methyl-3-hydroxy-hexanoyl-ACP hydro-lyase | 4-methyl-3-hydroxy-hexanoyl-ACP → 4-methyl-trans-hex-2-enoyl-ACP + Water | cytosol | 4.2.1.59 | - | -
4mthex2eACP[c][e]:nad[c]P+ oxidoreductase (A-specific) | 4-methyl-trans-hex-2-enoyl-ACP + proton + Nicotinamide adenine dinucleotide phosphate - reduced → 4-methyl-hexanoyl-ACP + Nicotinamide adenine dinucleotide phosphate | cytosol | 1.3.1.10 | - | -
4-methyl-hexanoyl-ACPmalonyl-[acyl-carrier-protein] C-acyltransferase (decarboxylating) | 4-methyl-hexanoyl-ACP + proton + Malonyl-[acyl-carrier protein] → 6-methyl-3-oxo-octanoyl-ACP + acyl carrier protein + Carbon dioxide | cytosol | 2.3.1.41 | (SAG0130_RS115475 or SAG0130_RS116665) and SAG0130_RS116690 | -
6-methyl-3-oxo-octanoyl-ACPNADP+ oxidoreductase | 6-methyl-3-oxo-octanoyl-ACP + proton + Nicotinamide adenine dinucleotide phosphate - reduced ⇌ 6-methyl-3-hydroxy-octanoyl-ACP + Nicotinamide adenine dinucleotide phosphate | cytosol | 1.1.1.100 | SAG0130_RS115510 or SAG0130_RS116670 | -
6-methyl-3-hydroxy-octanoyl-ACP hydro-lyase | 6-methyl-3-hydroxy-octanoyl-ACP → 6-methyl-trans-oct-2-enoyl-ACP + Water | cytosol | 4.2.1.59 | - | -
6-methyl-trans-oct-2-enoyl-ACPNAD+ oxidoreductase (A-specific) | 6-methyl-trans-oct-2-enoyl-ACP + proton + Nicotinamide adenine dinucleotide - reduced → 6-methyl-octanoyl-ACP + Nicotinamide adenine dinucleotide | cytosol | 1.3.1.9 | - | -
6-methyl-octanoyl-ACPmalonyl-[acyl-carrier-protein] C-acyltransferase (decarboxylating) | 6-methyl-octanoyl-ACP + proton + Malonyl-[acyl-carrier protein] → 8-methyl-3-oxo-decanoyl-ACP + acyl carrier protein + Carbon dioxide | cytosol | 2.3.1.41 | SAG0130_RS116690 and (SAG0130_RS116665 or SAG0130_RS115475) | -
8-methyl-3-oxo-decanoyl-ACPNADP+ oxidoreductase | 8-methyl-3-oxo-decanoyl-ACP + proton + Nicotinamide adenine dinucleotide phosphate - reduced ⇌ 8-methyl-3-hydroxy-decanoyl-ACP + Nicotinamide adenine dinucleotide phosphate | cytosol | 1.1.1.100 | SAG0130_RS115510 or SAG0130_RS116670 | -
8-methyl-3-hydroxy-decanoyl-ACP hydro-lyase | 8-methyl-3-hydroxy-decanoyl-ACP → 8-methyl-trans-dec-2-enoyl-ACP + Water | cytosol | 4.2.1.59 | - | -
8-methyl-trans-dec-2-enoyl-ACPNAD+ oxidoreductase (A-specific) | 8-methyl-trans-dec-2-enoyl-ACP + proton + Nicotinamide adenine dinucleotide - reduced → 8-methyl-decanoyl-ACP + Nicotinamide adenine dinucleotide | cytosol | 1.3.1.9 | - | -
8-methyl-decanoyl-ACPmalonyl-[acyl-carrier-protein] C-acyltransferase (decarboxylating) | 8-methyl-decanoyl-ACP + proton + Malonyl-[acyl-carrier protein] → 10-methyl-3-oxo-dodecanoyl-ACP + acyl carrier protein + Carbon dioxide | cytosol | 2.3.1.41 | (SAG0130_RS116665 or SAG0130_RS115475) and SAG0130_RS116690 | -
10-methyl-3-oxo-dodecanoyl-ACPNADP+ oxidoreductase | 10-methyl-3-oxo-dodecanoyl-ACP + proton + Nicotinamide adenine dinucleotide phosphate - reduced ⇌ 10-methyl-3-hydroxy-dodecanoyl-ACP + Nicotinamide adenine dinucleotide phosphate | cytosol | 1.1.1.100 | SAG0130_RS116670 or SAG0130_RS115510 | -
10-methyl-3-hydroxy-dodecanoyl-ACP hydro-lyase | 10-methyl-3-hydroxy-dodecanoyl-ACP → 10-methyl-trans-dodec-2-enoyl-ACP + Water | cytosol | 4.2.1.59 | - | -
10-methyl-trans-dodec-2-enoyl-ACPNAD+ oxidoreductase (A-specific) | 10-methyl-trans-dodec-2-enoyl-ACP + proton + Nicotinamide adenine dinucleotide - reduced → 10-methyl-dodecanoyl-ACP + Nicotinamide adenine dinucleotide | cytosol | 1.3.1.9 | - | -
10-methyl-dodecanoyl-ACPmalonyl-[acyl-carrier-protein] C-acyltransferase (decarboxylating) | 10-methyl-dodecanoyl-ACP + proton + Malonyl-[acyl-carrier protein] → 12-methyl-3-oxo-tetra-decanoyl-ACP + acyl carrier protein + Carbon dioxide | cytosol | 2.3.1.41 | SAG0130_RS116690 and (SAG0130_RS115475 or SAG0130_RS116665) | -
12-methyl-3-oxo-tetra-decanoyl-ACPNADP+ oxidoreductase | 12-methyl-3-oxo-tetra-decanoyl-ACP + proton + Nicotinamide adenine dinucleotide phosphate - reduced ⇌ 12-methyl-3-hydroxy-tetra-decanoyl-ACP + Nicotinamide adenine dinucleotide phosphate | cytosol | 1.1.1.100 | SAG0130_RS115510 or SAG0130_RS116670 | -
12-methyl-3-hydroxy-tetra-decanoyl-ACP hydro-lyase | 12-methyl-3-hydroxy-tetra-decanoyl-ACP → 12-methyl-trans-tetra-dec-2-enoyl-ACP + Water | cytosol | 4.2.1.59 | - | -
12-methyl-trans-tetra-dec-2-enoyl-ACPNAD+ oxidoreductase (A-specific) | 12-methyl-trans-tetra-dec-2-enoyl-ACP + proton + Nicotinamide adenine dinucleotide - reduced → 12-methyl-tetra-decanoyl-ACP + Nicotinamide adenine dinucleotide | cytosol | 1.3.1.9 | - | -
12-methyl-tetra-decanoyl-ACPmalonyl-[acyl-carrier-protein] C-acyltransferase (decarboxylating) | 12-methyl-tetra-decanoyl-ACP + proton + Malonyl-[acyl-carrier protein] → 14-methyl-3-oxo-hexa-decanoyl-ACP + acyl carrier protein + Carbon dioxide | cytosol | 2.3.1.41 | SAG0130_RS116690 and (SAG0130_RS115475 or SAG0130_RS116665) | -
14-methyl-3-oxo-hexa-decanoyl-ACPNADP+ oxidoreductase | 14-methyl-3-oxo-hexa-decanoyl-ACP + proton + Nicotinamide adenine dinucleotide phosphate - reduced ⇌ 14-methyl-3-hydroxy-hexa-decanoyl-ACP + Nicotinamide adenine dinucleotide phosphate | cytosol | 1.1.1.100 | SAG0130_RS116670 or SAG0130_RS115510 | -
14-methyl-3-hydroxy-hexa-decanoyl-ACP hydro-lyase | 14-methyl-3-hydroxy-hexa-decanoyl-ACP → 14-methyl-trans-hexa-dec-2-enoyl-ACP + Water | cytosol | 4.2.1.59 | - | -
14-methyl-trans-hexa-dec-2-enoyl-ACPNAD+ oxidoreductase (A-specific) | 14-methyl-trans-hexa-dec-2-enoyl-ACP + proton + Nicotinamide adenine dinucleotide - reduced → 14-methyl-hexa-decanoyl-ACP + Nicotinamide adenine dinucleotide | cytosol | 1.3.1.9 | - | -
4-methyl-pentanoyl-ACPmalonyl-[acyl-carrier-protein] C-acyltransferase (decarboxylating) | 4-methyl-pentanoyl-ACP + proton + Malonyl-[acyl-carrier protein] → 6-methyl-3-oxo-heptanoyl-ACP + acyl carrier protein + Carbon dioxide | cytosol | 2.3.1.41 | SAG0130_RS116690 and (SAG0130_RS115475 or SAG0130_RS116665) | -
6-methyl-3-oxo-heptanoyl-ACPNADP+ oxidoreductase | 6-methyl-3-oxo-heptanoyl-ACP + proton + Nicotinamide adenine dinucleotide phosphate - reduced ⇌ 6-methyl-3-hydroxy-heptanoyl-ACP + Nicotinamide adenine dinucleotide phosphate | cytosol | 1.1.1.100 | SAG0130_RS116670 or SAG0130_RS115510 | -
6-methyl-heptanoyl-ACPmalonyl-[acyl-carrier-protein] C-acyltransferase (decarboxylating) | 6-methyl-heptanoyl-ACP + proton + Malonyl-[acyl-carrier protein] → 8-methyl-3-oxo-nonanoyl-ACP + acyl carrier protein + Carbon dioxide | cytosol | 2.3.1.41 | (SAG0130_RS115475 or SAG0130_RS116665) and SAG0130_RS116690 | -
8-methyl-3-oxo-nonanoyl-ACPNADP+ oxidoreductase | 8-methyl-3-oxo-nonanoyl-ACP + proton + Nicotinamide adenine dinucleotide phosphate - reduced ⇌ 8-methyl-3-hydroxy-nonanoyl-ACP + Nicotinamide adenine dinucleotide phosphate | cytosol | 1.1.1.100 | SAG0130_RS115510 or SAG0130_RS116670 | -
8-methyl-nonanoyl-ACPmalonyl-[acyl-carrier-protein] C-acyltransferase (decarboxylating) | 8-methyl-nonanoyl-ACP + proton + Malonyl-[acyl-carrier protein] → 10-methyl-3-oxo-undecanoyl-ACP + acyl carrier protein + Carbon dioxide | cytosol | 2.3.1.41 | (SAG0130_RS116665 or SAG0130_RS115475) and SAG0130_RS116690 | -
10-methyl-3-oxo-undecanoyl-ACPNADP+ oxidoreductase | 10-methyl-3-oxo-undecanoyl-ACP + proton + Nicotinamide adenine dinucleotide phosphate - reduced ⇌ 10-methyl-3-hydroxy-undecanoyl-ACP + Nicotinamide adenine dinucleotide phosphate | cytosol | 1.1.1.100 | SAG0130_RS116670 or SAG0130_RS115510 | -
3-hydroxyacyl-CoA dehydratase (3-hydroxyisobutyryl-CoA) | 2-Methylprop-2-enoyl-CoA + Water → (S)-3-Hydroxyisobutyryl-CoA | cytosol | 4.2.1.17 | WP_000667368.1 | -
2-Methylprop-2-enoyl-CoA (2-Methylbut-2-enoyl-CoA) | 2-methylcrotonoyl-CoA(4-) + Water ⇌ (2S,3S)-3-hydroxy-2-methylbutanoyl-CoA(4-) | cytosol | 4.2.1.17 | WP_000667368.1 | -
3-hydroxyacyl-CoA dehydrogenase (2-Methylacetoacetyl-CoA) | (2S,3S)-3-hydroxy-2-methylbutanoyl-CoA(4-) + Nicotinamide adenine dinucleotide ⇌ 2-methylacetoacetyl-CoA(4-) + proton + Nicotinamide adenine dinucleotide - reduced | cytosol | 1.1.1.35 | (unknown gene and SAG0130_RS114535) or SAG0130_RS114535 | -
Fatty-Acid- Coenzyme A Ligase (Tetradecanoate) | ATP + Coenzyme A + tetradecanoate (n-C14:0) → AMP + Diphosphate + Tetradecanoyl-CoA (n-C14:0CoA) | cytosol | 6.2.1.3 | SAG0130_RS118920 or QOR44_RS02590 | -
C160 Fatty Acid Activation | ATP + Coenzyme A + Hexadecanoate (n-C16:0) → AMP + Palmitoyl-CoA (n-C16:0CoA) + Diphosphate | cytosol | 6.2.1.3 | QOR44_RS02590 or SAG0130_RS118920 | -
Fatty-Acid- Coenzyme A Ligase (Hexadecenoate) | ATP + Coenzyme A + Hexadecenoate (n-C16:1) ⇌ AMP + Hexadecenoyl-CoA (n-C16:1CoA) + Diphosphate | cytosol | - | QOR44_RS02590 or SAG0130_RS118920 | -
C180 Fatty Acid Activation | ATP + Coenzyme A + octadecanoate (n-C18:0) → AMP + Diphosphate + Stearoyl-CoA (n-C18:0CoA) | cytosol | 6.2.1.3 | QOR44_RS02590 or SAG0130_RS118920 | -
C181 Fatty Acid Activation | ATP + Coenzyme A + octadecenoate (n-C18:1) → AMP + Octadecenoyl-CoA (n-C18:1CoA) + Diphosphate | cytosol | 6.2.1.3 | SAG0130_RS118920 or QOR44_RS02590 | -
fatty-acid--CoA ligase (ANTEISO15) | ATP + Coenzyme A + Fatty acid (Anteiso-C15:0) ⇌ fa4coa,Anteiso-C15:0 CoA Anteisopentadecanoyl-CoA + AMP + Diphosphate | cytosol | 6.2.1.3 | QOR44_RS02590 or SAG0130_RS118920 | -
fatty-acid--CoA ligase (ANTEISO17) | ATP + Coenzyme A + Fatty acid (Anteiso-C17:0) ⇌ fa12coa,Anteiso-C17:0 CoA Anteisoheptadecanoyl-CoA + AMP + Diphosphate | cytosol | 6.2.1.3 | SAG0130_RS118920 or QOR44_RS02590 | -
fatty-acid--CoA ligase (ISO14) | ATP + Coenzyme A + Fatty acid (Iso-C14:0) ⇌ AMP + fa1coa,Iso-C14:0 CoA Isotetradecanoyl-CoA + Diphosphate | cytosol | 6.2.1.3 | QOR44_RS02590 or SAG0130_RS118920 | -
fatty-acid--CoA ligase (ISO15) | ATP + Coenzyme A + Fatty acid (Iso-C15:0) ⇌ AMP + fa3coa,Iso-C15:0 CoA Isopentadecanoyl-CoA + Diphosphate | cytosol | 6.2.1.3 | SAG0130_RS118920 or QOR44_RS02590 | -
fatty-acid--CoA ligase (ISO16) | ATP + Coenzyme A + Fatty acid (iso-C16:0) ⇌ AMP + fa6coa,Iso-C16:0 CoA Isohexadecanoyl-CoA + Diphosphate | cytosol | 6.2.1.3 | QOR44_RS02590 or SAG0130_RS118920 | -
fatty-acid--CoA ligase (ISO17) | ATP + Coenzyme A + Fatty acid (Iso-C17:0) ⇌ AMP + fa11coa, Iso-C17:0 CoA Isoheptadecanoyl-CoA + Diphosphate | cytosol | 6.2.1.3 | QOR44_RS02590 or SAG0130_RS118920 | -
3-hydroxyacyl-CoA dehydrogenase (acetoacetyl-CoA) | Acetoacetyl-CoA + proton + Nicotinamide adenine dinucleotide - reduced ⇌ (S)-3-hydroxybutanoyl-CoA(4-) + Nicotinamide adenine dinucleotide | cytosol | 1.1.1.35 | (unknown gene and SAG0130_RS114535) or SAG0130_RS114535 | -
3-hydroxyacyl-CoA dehydratase (3-hydroxybutanoyl-CoA) | (S)-3-hydroxybutanoyl-CoA(4-) ⇌ crotonoyl-CoA(4-) + Water | cytosol | 4.2.1.17 | WP_000667368.1 | -
3-hydroxyacyl-CoA dehydrogenase (3-oxohexanoyl-CoA) | 3-Oxohexanoyl-CoA + proton + Nicotinamide adenine dinucleotide - reduced ⇌ (S)-3-Hydroxyhexanoyl-CoA + Nicotinamide adenine dinucleotide | cytosol | 1.1.1.35 | (SAG0130_RS114535 and unknown gene) or SAG0130_RS114535 | -
3-hydroxyacyl-CoA dehydrogenase (3-oxooctanoyl-CoA) | 3-Oxooctanoyl-CoA + proton + Nicotinamide adenine dinucleotide - reduced ⇌ (S)-3-Hydroxyoctanoyl-CoA + Nicotinamide adenine dinucleotide | cytosol | 1.1.1.35 | (SAG0130_RS114535 and unknown gene) or SAG0130_RS114535 | -
3-hydroxyacyl-CoA dehydratase (3-hydroxyoctanoyl-CoA) | (S)-3-Hydroxyoctanoyl-CoA ⇌ Water + trans-Oct-2-enoyl-CoA | cytosol | 4.2.1.17 | WP_000667368.1 | -
3-hydroxyacyl-CoA dehydrogenase (3-oxodecanoyl-CoA) | 3-Oxodecanoyl-CoA + proton + Nicotinamide adenine dinucleotide - reduced ⇌ (S)-3-Hydroxydecanoyl-CoA + Nicotinamide adenine dinucleotide | cytosol | 1.1.1.35 | (unknown gene and SAG0130_RS114535) or SAG0130_RS114535 | -
3-hydroxyacyl-CoA dehydratase (3-hydroxydecanoyl-CoA) | (S)-3-Hydroxydecanoyl-CoA ⇌ trans-Dec-2-enoyl-CoA + Water | cytosol | 4.2.1.17 | WP_000667368.1 | -
3-hydroxyacyl-CoA dehydrogenase (3-oxododecanoyl-CoA) | 3-Oxododecanoyl-CoA + proton + Nicotinamide adenine dinucleotide - reduced ⇌ (S)-3-Hydroxydodecanoyl-CoA + Nicotinamide adenine dinucleotide | cytosol | 1.1.1.35 | (SAG0130_RS114535 and unknown gene) or SAG0130_RS114535 | -
3-hydroxyacyl-CoA dehydratase (3-hydroxydodecanoyl-CoA) | (S)-3-Hydroxydodecanoyl-CoA ⇌ trans-Dodec-2-enoyl-CoA + Water | cytosol | 4.2.1.17 | WP_000667368.1 | -
3-hydroxyacyl-CoA dehydrogenase (3-oxotetradecanoyl-CoA) | 3-Oxotetradecanoyl-CoA + proton + Nicotinamide adenine dinucleotide - reduced ⇌ (S)-3-Hydroxytetradecanoyl-CoA + Nicotinamide adenine dinucleotide | cytosol | 1.1.1.35 | (unknown gene and SAG0130_RS114535) or SAG0130_RS114535 | -
3-hydroxyacyl-CoA dehydratase (3-hydroxytetradecanoyl-CoA) | (S)-3-Hydroxytetradecanoyl-CoA ⇌ Water + trans-Tetradec-2-enoyl-CoA | cytosol | 4.2.1.17 | WP_000667368.1 | -
3-hydroxyacyl-CoA dehydrogenase (3-oxohexadecanoyl-CoA) | 3-oxopalmitoyl-CoA(4-) + proton + Nicotinamide adenine dinucleotide - reduced ⇌ (S)-3-Hydroxyhexadecanoyl-CoA + Nicotinamide adenine dinucleotide | cytosol | 1.1.1.35 | (SAG0130_RS114535 and unknown gene) or SAG0130_RS114535 | -
3-hydroxyacyl-CoA dehydratase (3-hydroxyhexadecanoyl-CoA) | (S)-3-Hydroxyhexadecanoyl-CoA ⇌ Water + trans-Hexadec-2-enoyl-CoA | cytosol | 4.2.1.17 | WP_000667368.1 | -
3-hydroxyadipyl-CoA dehydrogenase (NADH) | (3S)-3-Hydroxyadipyl-CoA + Nicotinamide adenine dinucleotide → proton + Nicotinamide adenine dinucleotide - reduced + 3-Oxoadipyl-CoA | cytosol | 1.1.1.35 | (unknown gene and SAG0130_RS114535) or SAG0130_RS114535 | -
beta-ketoacyl-ACP synthase | Acetyl-ACP + proton + Malonyl-[acyl-carrier protein] → acyl carrier protein + Acetoacetyl-ACP + Carbon dioxide | cytosol | 2.3.1.41 | (SAG0130_RS115475 or SAG0130_RS116665) and SAG0130_RS116690 | -
3-oxoacyl-[acyl-carrier-protein] reductase (n-C4:0) | Acetoacetyl-ACP + proton + Nicotinamide adenine dinucleotide phosphate - reduced ⇌ (3R)-3-Hydroxyacyl-[acyl-carrier protein] + Nicotinamide adenine dinucleotide phosphate | cytosol | 1.1.1.100 | SAG0130_RS115510 or SAG0130_RS116670 | -
3-hydroxyacyl-[acyl-carrier-protein] dehydratase (n-C4:0) | (3R)-3-Hydroxyacyl-[acyl-carrier protein] → But-2-enoyl-[acyl-carrier protein] + Water | cytosol | 4.2.1.59 | - | -
enoyl-[acyl-carrier-protein] reductase (NADH) (n-C4:0) | But-2-enoyl-[acyl-carrier protein] + proton + Nicotinamide adenine dinucleotide - reduced → Butyryl-ACP (n-C4:0ACP) + Nicotinamide adenine dinucleotide | cytosol | 1.3.1.9 | - | -
3-oxoacyl-[acyl-carrier-protein] synthase (n-C6:0) | Butyryl-ACP (n-C4:0ACP) + proton + Malonyl-[acyl-carrier protein] → 3-Oxohexanoyl-[acyl-carrier protein] + acyl carrier protein + Carbon dioxide | cytosol | 2.3.1.41 | (SAG0130_RS115475 or SAG0130_RS116665) and SAG0130_RS116690 | -
3-oxoacyl-[acyl-carrier-protein] reductase (n-C6:0) | 3-Oxohexanoyl-[acyl-carrier protein] + proton + Nicotinamide adenine dinucleotide phosphate - reduced ⇌ (R)-3-Hydroxyhexanoyl-[acyl-carrier protein] + Nicotinamide adenine dinucleotide phosphate | cytosol | 1.1.1.100 | SAG0130_RS116670 or SAG0130_RS115510 | -
3-hydroxyacyl-[acyl-carrier-protein] dehydratase (n-C6:0) | (R)-3-Hydroxyhexanoyl-[acyl-carrier protein] → Water + trans-Hex-2-enoyl-[acyl-carrier protein] | cytosol | 4.2.1.59 | - | -
enoyl-[acyl-carrier-protein] reductase (NADH) (n-C6:0) | proton + Nicotinamide adenine dinucleotide - reduced + trans-Hex-2-enoyl-[acyl-carrier protein] → Hexanoyl-ACP (n-C6:0ACP) + Nicotinamide adenine dinucleotide | cytosol | 1.3.1.9 | - | -
3-oxoacyl-[acyl-carrier-protein] synthase (n-C8:0) | proton + Hexanoyl-ACP (n-C6:0ACP) + Malonyl-[acyl-carrier protein] → 3-Oxooctanoyl-[acyl-carrier protein] + acyl carrier protein + Carbon dioxide | cytosol | 2.3.1.41 | (SAG0130_RS115475 or SAG0130_RS116665) and SAG0130_RS116690 | -
3-oxoacyl-[acyl-carrier-protein] reductase (n-C8:0) | 3-Oxooctanoyl-[acyl-carrier protein] + proton + Nicotinamide adenine dinucleotide phosphate - reduced ⇌ (R)-3-Hydroxyoctanoyl-[acyl-carrier protein] + Nicotinamide adenine dinucleotide phosphate | cytosol | 1.1.1.100 | SAG0130_RS116670 or SAG0130_RS115510 | -
3-hydroxyacyl-[acyl-carrier-protein] dehydratase (n-C8:0) | (R)-3-Hydroxyoctanoyl-[acyl-carrier protein] → Water + trans-Oct-2-enoyl-[acyl-carrier protein] | cytosol | 4.2.1.59 | - | -
enoyl-[acyl-carrier-protein] reductase (NADH) (n-C8:0) | proton + Nicotinamide adenine dinucleotide - reduced + trans-Oct-2-enoyl-[acyl-carrier protein] → Nicotinamide adenine dinucleotide + Octanoyl-ACP (n-C8:0ACP) | cytosol | 1.3.1.9 | - | -
3-oxoacyl-[acyl-carrier-protein] synthase (n-C10:0) | proton + Malonyl-[acyl-carrier protein] + Octanoyl-ACP (n-C8:0ACP) → 3-Oxodecanoyl-[acyl-carrier protein] + acyl carrier protein + Carbon dioxide | cytosol | 2.3.1.41 | (SAG0130_RS115475 or SAG0130_RS116665) and SAG0130_RS116690 | -
3-oxoacyl-[acyl-carrier-protein] reductase (n-C10:0) | 3-Oxodecanoyl-[acyl-carrier protein] + proton + Nicotinamide adenine dinucleotide phosphate - reduced ⇌ (R)-3-Hydroxydecanoyl-[acyl-carrier protein] + Nicotinamide adenine dinucleotide phosphate | cytosol | 1.1.1.100 | SAG0130_RS115510 or SAG0130_RS116670 | -
3-hydroxyacyl-[acyl-carrier-protein] dehydratase (n-C10:0) | (R)-3-Hydroxydecanoyl-[acyl-carrier protein] → Water + trans-Dec-2-enoyl-[acyl-carrier protein] | cytosol | 4.2.1.59 | - | -
enoyl-[acyl-carrier-protein] reductase (NADH) (n-C10:0) | proton + Nicotinamide adenine dinucleotide - reduced + trans-Dec-2-enoyl-[acyl-carrier protein] → Decanoyl-ACP (n-C10:0ACP) + Nicotinamide adenine dinucleotide | cytosol | 1.3.1.9 | - | -
3-oxoacyl-[acyl-carrier-protein] synthase (n-C12:0) | Decanoyl-ACP (n-C10:0ACP) + proton + Malonyl-[acyl-carrier protein] → 3-Oxododecanoyl-[acyl-carrier protein] + acyl carrier protein + Carbon dioxide | cytosol | 2.3.1.41 | SAG0130_RS116690 and (SAG0130_RS116665 or SAG0130_RS115475) | -
3-oxoacyl-[acyl-carrier-protein] reductase (n-C12:0) | 3-Oxododecanoyl-[acyl-carrier protein] + proton + Nicotinamide adenine dinucleotide phosphate - reduced ⇌ (R)-3-Hydroxydodecanoyl-[acyl-carrier protein] + Nicotinamide adenine dinucleotide phosphate | cytosol | 1.1.1.100 | SAG0130_RS115510 or SAG0130_RS116670 | -
3-hydroxyacyl-[acyl-carrier-protein] dehydratase (n-C12:0) | (R)-3-Hydroxydodecanoyl-[acyl-carrier protein] → Water + trans-Dodec-2-enoyl-[acyl-carrier protein] | cytosol | 4.2.1.59 | - | -
enoyl-[acyl-carrier-protein] reductase (NADH) (n-C12:0) | proton + Nicotinamide adenine dinucleotide - reduced + trans-Dodec-2-enoyl-[acyl-carrier protein] → Dodecanoyl-ACP (n-C12:0ACP) + Nicotinamide adenine dinucleotide | cytosol | 1.3.1.9 | - | -
3-oxoacyl-[acyl-carrier-protein] synthase (n-C14:0) | Dodecanoyl-ACP (n-C12:0ACP) + proton + Malonyl-[acyl-carrier protein] → 3-Oxotetradecanoyl-[acyl-carrier protein] + acyl carrier protein + Carbon dioxide | cytosol | 2.3.1.41 | (SAG0130_RS116665 or SAG0130_RS115475) and SAG0130_RS116690 | -
3-oxoacyl-[acyl-carrier-protein] reductase (n-C14:0) | 3-Oxotetradecanoyl-[acyl-carrier protein] + proton + Nicotinamide adenine dinucleotide phosphate - reduced ⇌ (R)-3-Hydroxytetradecanoyl-[acyl-carrier protein] + Nicotinamide adenine dinucleotide phosphate | cytosol | 1.1.1.100 | SAG0130_RS115510 or SAG0130_RS116670 | -
3-hydroxyacyl-[acyl-carrier-protein] dehydratase (n-C14:0) | (R)-3-Hydroxytetradecanoyl-[acyl-carrier protein] → Water + trans-Tetradec-2-enoyl-[acyl-carrier protein] | cytosol | 4.2.1.59 | - | -
enoyl-[acyl-carrier-protein] reductase (NADH) (n-C14:0) | proton + Nicotinamide adenine dinucleotide - reduced + trans-Tetradec-2-enoyl-[acyl-carrier protein] → Myristoyl-ACP (n-C14:0ACP) + Nicotinamide adenine dinucleotide | cytosol | 1.3.1.9 | - | -
3-oxoacyl-[acyl-carrier-protein] synthase (n-C16:0) | proton + Malonyl-[acyl-carrier protein] + Myristoyl-ACP (n-C14:0ACP) → 3-Oxohexadecanoyl-[acyl-carrier protein] + acyl carrier protein + Carbon dioxide | cytosol | 2.3.1.41 | SAG0130_RS116690 and (SAG0130_RS115475 or SAG0130_RS116665) | -
3-oxoacyl-[acyl-carrier-protein] reductase (n-C16:0) | 3-Oxohexadecanoyl-[acyl-carrier protein] + proton + Nicotinamide adenine dinucleotide phosphate - reduced ⇌ R-3-hydroxypalmitoyl-[acyl-carrier protein] + Nicotinamide adenine dinucleotide phosphate | cytosol | 1.1.1.100 | SAG0130_RS115510 or SAG0130_RS116670 | -
3-hydroxyacyl-[acyl-carrier-protein] dehydratase (n-C16:0) | R-3-hydroxypalmitoyl-[acyl-carrier protein] → Water + trans-Hexadec-2-enoyl-[acyl-carrier protein] | cytosol | 4.2.1.59 | - | -
enoyl-[acyl-carrier-protein] reductase (NADH) (n-C16:0) | proton + Nicotinamide adenine dinucleotide - reduced + trans-Hexadec-2-enoyl-[acyl-carrier protein] → Nicotinamide adenine dinucleotide + Palmitoyl-ACP (n-C16:0ACP) | cytosol | 1.3.1.9 | - | -
3-oxoacyl-[acyl-carrier-protein] synthase (n-C18:0) | proton + Malonyl-[acyl-carrier protein] + Palmitoyl-ACP (n-C16:0ACP) → 3-Oxooctadecanoyl-[acyl-carrier protein] + acyl carrier protein + Carbon dioxide | cytosol | 2.3.1.41 | (SAG0130_RS116665 or SAG0130_RS115475) and SAG0130_RS116690 | -
3-oxoacyl-[acyl-carrier-protein] reductase (n-C18:0) | 3-Oxooctadecanoyl-[acyl-carrier protein] + proton + Nicotinamide adenine dinucleotide phosphate - reduced ⇌ (R)-3-Hydroxyoctadecanoyl-[acyl-carrier protein] + Nicotinamide adenine dinucleotide phosphate | cytosol | 1.1.1.100 | SAG0130_RS115510 or SAG0130_RS116670 | -
3-hydroxyacyl-[acyl-carrier-protein] dehydratase (n-C18:0) | (R)-3-Hydroxyoctadecanoyl-[acyl-carrier protein] → Water + trans-octadec-2-enoyl-[acyl-carrier protein] | cytosol | 4.2.1.59 | - | -
enoyl-[acyl-carrier-protein] reductase (NADH) (n-C18:0) | proton + Nicotinamide adenine dinucleotide - reduced + trans-octadec-2-enoyl-[acyl-carrier protein] → Nicotinamide adenine dinucleotide + Octadecanoyl-ACP (n-C18:0ACP) | cytosol | 1.3.1.9 | - | -